One subsystem of AC (cumbof/muODE), a genome-scale metabolic model of an organism or community that the file does not name: 40 reactions and 17 genes.

- 2-Phospho-D-glycerate <=> H2O + Phosphoenolpyruvate in the cytosol. 2-phospho-D-glycerate hydro-lyase (phosphoenolpyruvate-forming) (EC 4.2.1.11), encoded by CP102254_1_1011 or CP102254_1_1344 or CP102254_1_1810.
- H+ + ADP + Phosphoenolpyruvate => Pyruvate + ATP in the cytosol. ATP:pyruvate 2-O-phosphotransferase (EC 2.7.1.40), encoded by CP102254_1_2212.
- H2O + Pyruvate + ATP => Phosphate + 3 H+ + AMP + Phosphoenolpyruvate in the cytosol. ATP:pyruvate,water phosphotransferase (EC 2.7.9.2), no gene assigned.
- H+ + Phosphoenolpyruvate + GDP => Pyruvate + GTP in the cytosol. GTP:pyruvate 2-O-phosphotransferase (EC 2.7.1.40), encoded by CP102254_1_2212.
- H+ + Phosphoenolpyruvate + CDP => Pyruvate + CTP in the cytosol. CTP:pyruvate 2-O-phosphotransferase (EC 2.7.1.40), encoded by CP102254_1_2212.
- CTP + D-fructose-6-phosphate => H+ + CDP + D-fructose-1,6-bisphosphate in the cytosol. CTP:D-fructose-6-phosphate 1-phosphotransferase (EC 2.7.1.11), encoded by CP102254_1_2713.
- H2O + D-fructose-1,6-bisphosphate => Phosphate + D-fructose-6-phosphate in the cytosol. D-Fructose-1,6-bisphosphate 1-phosphohydrolase (EC 3.1.3.11), encoded by CP102254_1_2551.
- ATP + D-fructose-6-phosphate => H+ + ADP + D-fructose-1,6-bisphosphate in the cytosol. ATP:D-fructose-6-phosphate 1-phosphotransferase (EC 2.7.1.11), encoded by CP102254_1_2713.
- D-fructose-1,6-bisphosphate <=> Glycerone-phosphate + Glyceraldehyde3-phosphate in the cytosol. D-fructose-1,6-bisphosphate D-glyceraldehyde-3-phosphate-lyase (glycerone-phosphate-forming) (EC 4.1.2.13), encoded by CP102254_1_110 or CP102254_1_2387 or CP102254_1_373 or CP102254_1_585 or CP102254_1_608 or CP102254_1_874.
- Glyceraldehyde3-phosphate <=> Glycerone-phosphate in the cytosol. D-glyceraldehyde-3-phosphate aldose-ketose-isomerase (EC 5.3.1.1), encoded by CP102254_1_1341.
- Sedoheptulose 1,7-bisphosphate <=> Glycerone-phosphate + D-Erythrose4-phosphate in the cytosol. Sedoheptulose 1,7-bisphosphate D-glyceraldehyde-3-phosphate-lyase (EC 4.1.2.13), encoded by CP102254_1_110 or CP102254_1_2387 or CP102254_1_373 or CP102254_1_585 or CP102254_1_608 or CP102254_1_874.
- D-fructose-1-phosphate <=> Glycerone-phosphate + D-Glyceraldehyde in the cytosol. D-Fructose 1-phosphate D-glyceraldehyde-3-phosphate-lyase (EC 4.1.2.13), encoded by CP102254_1_110 or CP102254_1_2387 or CP102254_1_373 or CP102254_1_585 or CP102254_1_608 or CP102254_1_874.
- 1,6-di-O-phosphonato-beta-D-fructofuranose <=> Glycerone-phosphate + Glyceraldehyde3-phosphate in the cytosol. beta-D-fructose-1,6-bisphosphate D-glyceraldehyde-3-phosphate-lyase (glycerone-phosphate-forming) (EC 4.1.2.13), encoded by CP102254_1_110 or CP102254_1_2387 or CP102254_1_373 or CP102254_1_585 or CP102254_1_608 or CP102254_1_874.
- Phosphate + NAD + Glyceraldehyde3-phosphate <=> H+ + NADH + 1,3-Bisphospho-D-glycerate in the cytosol. D-Glyceraldehyde-3-phosphate:NAD+ oxidoreductase(phosphorylating) (EC 1.2.1.12), encoded by CP102254_1_1339.
- ATP + 3-Phosphoglycerate <=> ADP + 1,3-Bisphospho-D-glycerate in the cytosol. ATP:3-phospho-D-glycerate 1-phosphotransferase (EC 2.7.2.3), encoded by CP102254_1_1340.
- H+ + 1,3-Bisphospho-D-glycerate => DPG in the cytosol. 3-phospho-D-glycerate 1,2-phosphomutase (EC 5.4.2.11), no gene assigned.
- H2O + DPG => Phosphate + 2 H+ + 3-Phosphoglycerate in the cytosol. 2,3-bisphospho-D-glycerate 2-phosphohydrolase (EC 5.4.2.11), no gene assigned.
- 2-Phospho-D-glycerate <=> 3-Phosphoglycerate in the cytosol. 2-Phospho-D-glycerate 2,3-phosphomutase (EC 5.4.2.12), encoded by CP102254_1_1343 or CP102254_1_3042.
- UTP + D-fructose-6-phosphate => H+ + UDP + D-fructose-1,6-bisphosphate in the cytosol. UTP:D-fructose-6-phosphate 1-phosphotransferase (EC 2.7.1.11), encoded by CP102254_1_2713.
- ITP + D-fructose-6-phosphate => H+ + IDP + D-fructose-1,6-bisphosphate in the cytosol. ITP:D-fructose-6-phosphate 1-phosphotransferase (EC 2.7.1.11), encoded by CP102254_1_2713.
- H+ + Phosphoenolpyruvate + IDP => Pyruvate + ITP in the cytosol. ITP:pyruvate 2-O-phosphotransferase (EC 2.7.1.40), encoded by CP102254_1_2212.
- ITP + Sedoheptulose7-phosphate => H+ + IDP + Sedoheptulose 1,7-bisphosphate in the cytosol. ITP:Sedoheptulose 7-phosphate 1-phosphotransferase (EC 2.7.1.11), encoded by CP102254_1_2713.
- ITP + D-Tagatose 6-phosphate => H+ + IDP + D-Tagatose 1,6-biphosphate in the cytosol. ITP:D-Tagatose 6-phosphate 1-phosphotransferase (EC 2.7.1.11), encoded by CP102254_1_2713.
- ITP + 6-O-phosphonato-beta-D-fructofuranose => H+ + IDP + 1,6-di-O-phosphonato-beta-D-fructofuranose in the cytosol. ITP:D-fructose-6-phosphate 1-phosphotransferase (EC 2.7.1.11), encoded by CP102254_1_2713.
- H2O + 1,6-di-O-phosphonato-beta-D-fructofuranose => Phosphate + 6-O-phosphonato-beta-D-fructofuranose in the cytosol. beta-D-Fructose 1,6-bisphosphate 1-phosphohydrolase (EC 3.1.3.11), encoded by CP102254_1_2551.
- CTP + 6-O-phosphonato-beta-D-fructofuranose => H+ + CDP + 1,6-di-O-phosphonato-beta-D-fructofuranose in the cytosol. CTP:D-fructose-6-phosphate 1-phosphotransferase (EC 2.7.1.11), encoded by CP102254_1_2713.
- H2O + 1,6-di-O-phosphonato-beta-D-fructofuranose => Phosphate + D-fructose-6-phosphate in the cytosol. Fructose-bisphosphatase (EC 3.1.3.11), encoded by CP102254_1_2551.
- UTP + 6-O-phosphonato-beta-D-fructofuranose => H+ + UDP + 1,6-di-O-phosphonato-beta-D-fructofuranose in the cytosol. UTP:D-fructose-6-phosphate 1-phosphotransferase (EC 2.7.1.11), encoded by CP102254_1_2713.
- ATP + 6-O-phosphonato-beta-D-fructofuranose => H+ + ADP + 1,6-di-O-phosphonato-beta-D-fructofuranose in the cytosol. ATP:D-fructose-6-phosphate 1-phosphotransferase (EC 2.7.1.11), encoded by CP102254_1_2713.
- CTP + Sedoheptulose7-phosphate => H+ + CDP + Sedoheptulose 1,7-bisphosphate in the cytosol. CTP:Sedoheptulose 7-phosphate 1-phosphotransferase (EC 2.7.1.11), encoded by CP102254_1_2713.
- CTP + D-Tagatose 6-phosphate => H+ + CDP + D-Tagatose 1,6-biphosphate in the cytosol. CTP:D-Tagatose 6-phosphate 1-phosphotransferase (EC 2.7.1.11), encoded by CP102254_1_2713.
- H+ + UDP + Phosphoenolpyruvate => Pyruvate + UTP in the cytosol. UTP:pyruvate 2-O-phosphotransferase (EC 2.7.1.40), encoded by CP102254_1_2212.
- UTP + Sedoheptulose7-phosphate => H+ + UDP + Sedoheptulose 1,7-bisphosphate in the cytosol. UTP:Sedoheptulose 7-phosphate 1-phosphotransferase (EC 2.7.1.11), encoded by CP102254_1_2713.
- UTP + D-Tagatose 6-phosphate => H+ + UDP + D-Tagatose 1,6-biphosphate in the cytosol. UTP:D-Tagatose 6-phosphate 1-phosphotransferase (EC 2.7.1.11), encoded by CP102254_1_2713.
- H+ + Phosphoenolpyruvate + dADP => Pyruvate + dATP in the cytosol. dATP:pyruvate 2-O-phosphotransferase (EC 2.7.1.40), encoded by CP102254_1_2212.
- H+ + Phosphoenolpyruvate + dGDP => Pyruvate + dGTP in the cytosol. dGTP:pyruvate 2-O-phosphotransferase (EC 2.7.1.40), encoded by CP102254_1_2212.
- H+ + Phosphoenolpyruvate + NDP => Pyruvate + NTP in the cytosol. NTP:pyruvate O2-phosphotransferase (EC 2.7.1.40), encoded by CP102254_1_2212.
- ATP + Sedoheptulose7-phosphate => H+ + ADP + Sedoheptulose 1,7-bisphosphate in the cytosol. ATP:Sedoheptulose 7-phosphate 1-phosphotransferase (EC 2.7.1.11), encoded by CP102254_1_2713.
- ATP + D-Tagatose 6-phosphate => H+ + ADP + D-Tagatose 1,6-biphosphate in the cytosol. ATP:D-tagatose-6-phosphate 1-phosphotransferase (EC 2.7.1.11), encoded by CP102254_1_2713.
- 3-Phospho-D-erythronate <=> H2O + Phosphoenol-4-deoxy-3-tetrulosonate in the cytosol. 3-Phospho-D-erythronate hydro-lyase (EC 4.2.1.11), encoded by CP102254_1_1011 or CP102254_1_1344 or CP102254_1_1810.

Genes: CP102254_1_2212, CP102254_1_1011, CP102254_1_1344, CP102254_1_1810, CP102254_1_2713, CP102254_1_2551, CP102254_1_1341, CP102254_1_1339, CP102254_1_110, CP102254_1_2387, CP102254_1_373, CP102254_1_585, CP102254_1_608, CP102254_1_874, CP102254_1_1340, CP102254_1_1343, CP102254_1_3042

Subsystem: glycolysis II (from fructose 6-phosphate)